One subsystem of bin16.mdl (vicru93/Community-scale-metabolic-modelling-in-AD), a genome-scale metabolic model of an organism or community that the file does not name: 44 reactions and 29 genes.
The model file names no subsystems; reactions are grouped by the subsystem or pathway that their identifiers have in BiGG, VMH, KEGG or MetaCyc, so a group may be only a fragment of its pathway.

1. ATP:CMP phosphotransferase, EC 2.7.4.25, 2.7.4.14
   ATP + CMP + H+ ⇌ ADP + CDP  (cytosol)
   Genes: bin16.fa_assembly.RAST.CDS.505_mRNA and bin16.fa_assembly.RAST.CDS.505

2. ATP:CDP phosphotransferase, EC 2.7.4.6
   ATP + CDP → ADP + CTP  (cytosol)

3. 2'-Deoxyuridine 5'-triphosphate:oxydized-thioredoxin 2'-oxidoreductase, EC 1.17.4.2
   CTP + trdrd → H2O + dCTP + trdox  (cytosol)

4. dCTP:cytidine 5'-phosphotransferase, EC 2.7.1.48
   dCTP + Cytidine ⇌ CMP + H+ + dCDP  (cytosol)
   Genes: bin16.fa_assembly.RAST.CDS.820 and bin16.fa_assembly.RAST.CDS.820_mRNA

5. ATP:dCMP phosphotransferase, EC 2.7.4.25, 2.7.4.14
   ATP + H+ + dCMP ⇌ ADP + dCDP  (cytosol)
   Genes: bin16.fa_assembly.RAST.CDS.505_mRNA and bin16.fa_assembly.RAST.CDS.505

6. dCTP:uridine 5'-phosphotransferase, EC 2.7.1.48
   Uridine + dCTP ⇌ H+ + UMP + dCDP  (cytosol)
   Genes: bin16.fa_assembly.RAST.CDS.820 and bin16.fa_assembly.RAST.CDS.820_mRNA

7. dATP:uridine 5'-phosphotransferase, EC 2.7.1.48
   dATP + Uridine ⇌ H+ + UMP + dADP  (cytosol)
   Genes: bin16.fa_assembly.RAST.CDS.820 and bin16.fa_assembly.RAST.CDS.820_mRNA

8. Uridine 5'-monophosphate phosphohydrolase, EC 3.1.3.5
   H2O + UMP → Phosphate + Uridine  (cytosol)
   Genes: bin16.fa_assembly.RAST.CDS.735_mRNA and bin16.fa_assembly.RAST.CDS.735

9. dTTP:uridine 5'-phosphotransferase, EC 2.7.1.48
   Uridine + TTP → H+ + UMP + dTDP  (cytosol)
   Genes: bin16.fa_assembly.RAST.CDS.820 and bin16.fa_assembly.RAST.CDS.820_mRNA

10. dGTP:uridine 5'-phosphotransferase, EC 2.7.1.48
   dGTP + Uridine ⇌ H+ + UMP + dGDP  (cytosol)
   Genes: bin16.fa_assembly.RAST.CDS.820 and bin16.fa_assembly.RAST.CDS.820_mRNA

11. ATP:UMP phosphotransferase, EC 2.7.4.4, 2.7.4.22, 2.7.4.14
   ATP + H+ + UMP ⇌ ADP + UDP  (cytosol)
   Genes: bin16.fa_assembly.RAST.CDS.96

12. dUTP:uridine 5'-phosphotransferase, EC 2.7.1.48
   Uridine + dUTP ⇌ H+ + UMP + dUDP  (cytosol)
   Genes: bin16.fa_assembly.RAST.CDS.820 and bin16.fa_assembly.RAST.CDS.820_mRNA

13. dUTP:cytidine 5'-phosphotransferase, EC 2.7.1.48
   dUTP + Cytidine ⇌ CMP + H+ + dUDP  (cytosol)
   Genes: bin16.fa_assembly.RAST.CDS.820 and bin16.fa_assembly.RAST.CDS.820_mRNA

14. ATP:dUMP phosphotransferase, EC 2.7.4.4, 2.7.4.9
   ATP + H+ + dUMP ⇌ ADP + dUDP  (cytosol)
   Genes: bin16.fa_assembly.RAST.CDS.592_mRNA and bin16.fa_assembly.RAST.CDS.592

15. dGTP:cytidine 5'-phosphotransferase, EC 2.7.1.48
   dGTP + Cytidine ⇌ CMP + H+ + dGDP  (cytosol)
   Genes: bin16.fa_assembly.RAST.CDS.820 and bin16.fa_assembly.RAST.CDS.820_mRNA

16. ATP:dTMP phosphotransferase, EC 2.7.4.9, 2.7.4.13, 2.7.4.12
   ATP + H+ + dTMP ⇌ ADP + dTDP  (cytosol)
   Genes: bin16.fa_assembly.RAST.CDS.592_mRNA and bin16.fa_assembly.RAST.CDS.592

17. ATP:dTDP phosphotransferase, EC 2.7.4.6
   ATP + dTDP → ADP + TTP  (cytosol)

18. dTTP:cytidine 5'-phosphotransferase, EC 2.7.1.48
   TTP + Cytidine → CMP + H+ + dTDP  (cytosol)
   Genes: bin16.fa_assembly.RAST.CDS.820 and bin16.fa_assembly.RAST.CDS.820_mRNA

19. UTP:uridine 5'-phosphotransferase, EC 2.7.1.48
   UTP + Uridine → UDP + H+ + UMP  (cytosol)
   Genes: bin16.fa_assembly.RAST.CDS.820 and bin16.fa_assembly.RAST.CDS.820_mRNA

20. Uridine:phosphate alpha-D-ribosyltransferase, EC 2.4.2.2, 2.4.2.3
   Phosphate + Uridine ⇌ Uracil + Ribose 1-phosphate  (cytosol)
   Genes: bin16.fa_assembly.RAST.CDS.711 and bin16.fa_assembly.RAST.CDS.711_mRNA

21. 5,6-Dihydrouracil:NAD+ oxidoreductase, EC 1.3.1.1
   NAD + Hydrouracil ⇌ NADH + H+ + Uracil  (cytosol)
   Genes: bin16.fa_assembly.RAST.CDS.235_mRNA and bin16.fa_assembly.RAST.CDS.235 and bin16.fa_assembly.RAST.CDS.236 and bin16.fa_assembly.RAST.CDS.236_mRNA

22. uracil hydro-lyase (adding D-ribose 5-phosphate;pseudouridine-5'-phosphate-forming), EC 4.2.1.70, 3.2.-.-
   Uracil + ribose-5-phosphate → H2O + Pseudouridine 5'-phosphate  (cytosol)
   Genes: bin16.fa_assembly.RAST.CDS.163_mRNA and bin16.fa_assembly.RAST.CDS.163

23. deoxyuridine:orthophosphate 2-deoxy-D-ribosyltransferase, EC 2.4.2.23, 2.4.2.1, 2.4.2.3, 2.4.2.4
   Phosphate + Deoxyuridine ⇌ Uracil + deoxyribose-1-phosphate  (cytosol)
   Genes: (bin16.fa_assembly.RAST.CDS.312_mRNA and bin16.fa_assembly.RAST.CDS.312) or (bin16.fa_assembly.RAST.CDS.711 and bin16.fa_assembly.RAST.CDS.711_mRNA)

24. thymidine:phosphate deoxy-alpha-D-ribosyltransferase, EC 2.4.2.2, 2.4.2.4
   Phosphate + Thymidine ⇌ Thymine + deoxyribose-1-phosphate  (cytosol)
   Genes: bin16.fa_assembly.RAST.CDS.711 and bin16.fa_assembly.RAST.CDS.711_mRNA

25. 5,6-Dihydrothymine:NAD+ oxidoreductase, EC 1.3.1.1
   NAD + Dihydrothymine ⇌ NADH + H+ + Thymine  (cytosol)
   Genes: bin16.fa_assembly.RAST.CDS.235_mRNA and bin16.fa_assembly.RAST.CDS.235 and bin16.fa_assembly.RAST.CDS.236 and bin16.fa_assembly.RAST.CDS.236_mRNA

26. Cytidine:orthophosphate alpha-D-ribosyltransferase, EC 2.4.2.2
   Phosphate + Cytidine ⇌ Cytosine + Ribose 1-phosphate  (cytosol)
   Genes: bin16.fa_assembly.RAST.CDS.711 and bin16.fa_assembly.RAST.CDS.711_mRNA

27. dATP:cytidine 5'-phosphotransferase, EC 2.7.1.48
   dATP + Cytidine ⇌ CMP + H+ + dADP  (cytosol)
   Genes: bin16.fa_assembly.RAST.CDS.820 and bin16.fa_assembly.RAST.CDS.820_mRNA

28. NADPH:oxidized-thioredoxin oxidoreductase, EC 1.8.1.9, 1.6.4.5
   NADPH + H+ + trdox ⇌ NADP + trdrd  (cytosol)
   Genes: bin16.fa_assembly.RAST.CDS.485 and bin16.fa_assembly.RAST.CDS.87_mRNA and bin16.fa_assembly.RAST.CDS.485_mRNA and bin16.fa_assembly.RAST.CDS.87

29. 2'-Deoxycytidine 5'-monophosphate phosphohydrolase, EC 3.1.3.5, 3.1.3.-
   H2O + dCMP → Phosphate + Deoxycytidine  (cytosol)
   Genes: bin16.fa_assembly.RAST.CDS.735_mRNA and bin16.fa_assembly.RAST.CDS.735

30. dCMP aminohydrolase, EC 3.5.4.12
   H2O + H+ + dCMP → NH3 + dUMP  (cytosol)
   Genes: bin16.fa_assembly.RAST.CDS.278 and bin16.fa_assembly.RAST.CDS.278_mRNA

31. 2'-Deoxyuridine 5'-monophosphate phosphohydrolase, EC 3.1.3.5
   H2O + dUMP → Phosphate + Deoxyuridine  (cytosol)
   Genes: bin16.fa_assembly.RAST.CDS.735_mRNA and bin16.fa_assembly.RAST.CDS.735

32. ATP:deoxyuridine 5'-phosphotransferase, EC 2.7.1.21
   ATP + Deoxyuridine → ADP + H+ + dUMP  (cytosol)
   Genes: bin16.fa_assembly.RAST.CDS.836_mRNA and bin16.fa_assembly.RAST.CDS.836

33. 5,10-methylenetetrahydrofolate,NADPH:dUMP C-methyltransferase, EC 2.1.1.148
   5-10-Methylenetetrahydrofolate + dUMP + FADH2 → FAD + H+ + Tetrahydrofolate + dTMP  (cytosol)

34. Thymidylate 5'-phosphohydrolase, EC 3.1.3.5, 3.1.3.35
   H2O + dTMP → Phosphate + Thymidine  (cytosol)
   Genes: bin16.fa_assembly.RAST.CDS.735_mRNA and bin16.fa_assembly.RAST.CDS.735

35. ATP:thymidine 5'-phosphotransferase, EC 2.7.1.21
   ATP + Thymidine → ADP + H+ + dTMP  (cytosol)
   Genes: bin16.fa_assembly.RAST.CDS.836_mRNA and bin16.fa_assembly.RAST.CDS.836

36. Cytidine-5'-monophosphate phosphohydrolase, EC 3.1.3.5, 3.1.3.91
   H2O + CMP → Phosphate + Cytidine  (cytosol)
   Genes: bin16.fa_assembly.RAST.CDS.735_mRNA and bin16.fa_assembly.RAST.CDS.735

37. 5,6-Dihydrouracil amidohydrolase, EC 3.5.2.2
   H2O + Hydrouracil → H+ + 3-Ureidopropanoate  (cytosol)
   Genes: bin16.fa_assembly.RAST.CDS.159_mRNA and bin16.fa_assembly.RAST.CDS.159

38. 5,6-Dihydrothymine amidohydrolase, EC 3.5.2.2
   H2O + Dihydrothymine → H+ + 3-Ureidoisobutyrate  (cytosol)
   Genes: bin16.fa_assembly.RAST.CDS.159_mRNA and bin16.fa_assembly.RAST.CDS.159

39. Orotidine-5'-phosphate:diphosphate phospho-alpha-D-ribosyl-transferase, EC 2.4.2.10
   PRPP + Orotate → PPi + H+ + Orotidylic acid  (cytosol)

40. orotidine-5'-phosphate carboxy-lyase (UMP-forming), EC 4.1.1.23
   Orotidylic acid + H+ → CO2 + UMP  (cytosol)

41. Carbamoyl-phosphate:L-aspartate carbamoyltransferase, EC 2.1.3.2
   L-Aspartate + Carbamoylphosphate → Phosphate + H+ + N-Carbamoyl-L-aspartate  (cytosol)

42. (S)-Dihydroorotate amidohydrolase, EC 3.5.2.3
   N-Carbamoyl-L-aspartate + H+ → H2O + S-Dihydroorotate  (cytosol)

43. ATP:UDP phosphotransferase, EC 2.7.4.6
   ATP + UDP → ADP + UTP  (cytosol)

44. UTP:L-glutamine amido-ligase (ADP-forming), EC 6.3.4.2
   H2O + ATP + L-Glutamine + UTP → ADP + Phosphate + L-Glutamate + CTP + 2 H+  (cytosol)

Subsystem: Pyrimidine metabolism